blankName (saracardoso/Metabolic_Models): Beta oxidation of di-unsaturated fatty acids (n-6) (mitochondrial)
Organism: Homo sapiens
19 reactions and 16 genes.

1. MAR03275, EC 1.3.8.7, 1.3.8.8, 1.3.8.9, 1.3.99.-
   FAD + linoleoyl-CoA → FADH2 + trans,cis,cis-2,9,12-octadecatrienoyl-CoA  (mitochondria)
   Genes: ACADVL or ACADL or ACADM or ACAD9
   Evidence: PMID 8973539, 10407780, 11356167

2. MAR03277, EC 4.2.1.17
   H2O + trans,cis,cis-2,9,12-octadecatrienoyl-CoA → (3S)-3-hydroxylinoleoyl-CoA  (mitochondria)
   Genes: HADHA and EHHADH and ECHS1
   Evidence: PMID 9920399, 10407780, 7923814, 9568246

3. MAR03278, EC 1.1.1.35, 1.1.1.211
   (3S)-3-hydroxylinoleoyl-CoA + NAD+ → 3-oxolinoleoyl-CoA + H+ + NADH  (mitochondria)
   Genes: HSD17B10 and HADHA and HADH
   Evidence: PMID 7846063

4. MAR03279, EC 2.3.1.16, 1.1.1.211
   3-oxolinoleoyl-CoA + CoA → acetyl-CoA + cis,cis-palmito-7,10-dienoyl-CoA  (mitochondria)
   Genes: HADHA and HADHB and ACAA2
   Evidence: PMID 10407780, 9920399, 7923814, 9568246

5. MAR03280, EC 1.3.8.7, 1.3.8.8, 1.3.8.9, 1.3.99.-
   cis,cis-palmito-7,10-dienoyl-CoA + FAD → FADH2 + trans,cis,cis-2,7,10-hexadecatrienoyl-CoA  (mitochondria)
   Genes: ACADVL or ACADL or ACADM or ACAD9
   Evidence: PMID 8973539, 10407780, 11356167

6. MAR03281, EC 4.2.1.17
   H2O + trans,cis,cis-2,7,10-hexadecatrienoyl-CoA → (3S)-3-hydroxy-cis,cis-palmito-7,10-dienoyl-CoA  (mitochondria)
   Genes: HADHA and EHHADH and ECHS1
   Evidence: PMID 9920399, 9568246, 7923814, 10407780, 7775433, 10407780

7. MAR03282, EC 1.1.1.35, 1.1.1.211
   (3S)-3-hydroxy-cis,cis-palmito-7,10-dienoyl-CoA + NAD+ → 3-oxo-cis,cis-7,10-hexadecadienoyl-CoA + H+ + NADH  (mitochondria)
   Genes: HSD17B10 and HADHA and HADH
   Evidence: PMID 10407780, 7775433

8. MAR03283, EC 2.3.1.16, 1.1.1.211
   3-oxo-cis,cis-7,10-hexadecadienoyl-CoA + CoA → acetyl-CoA + cis,cis-myristo-5,8-dienoyl-CoA  (mitochondria)
   Genes: HADHA and HADHB and ACAA2
   Evidence: PMID 10407780, 9568246, 7923814, 9920399, 7775433, 10407780

9. MAR03284, EC 1.3.8.7, 1.3.8.8, 1.3.8.9, 1.3.99.-
   cis,cis-myristo-5,8-dienoyl-CoA + FAD → FADH2 + trans-2-cis,cis-5,8-tetradecatrienoyl-CoA  (mitochondria)
   Genes: ACADVL or ACADL or ACADM or ACAD9
   Evidence: PMID 8973539, 10407780, 11356167 Closed in the default model.

10. MAR03285, EC 4.2.1.17
   H2O + trans-2-cis,cis-5,8-tetradecatrienoyl-CoA → 3(S)-hydroxy-(5Z,8Z)-tetradecadienoyl-CoA  (mitochondria)
   Genes: HADHA and EHHADH and ECHS1

11. MAR03286, EC 1.1.1.35, 1.1.1.211
   3(S)-hydroxy-(5Z,8Z)-tetradecadienoyl-CoA + NAD+ → 3-oxo-cis,cis-5,8-tetradecadienoyl-CoA + H+ + NADH  (mitochondria)
   Genes: HSD17B10 and HADHA and HADH

12. MAR03287, EC 2.3.1.16, 1.1.1.211
   3-oxo-cis,cis-5,8-tetradecadienoyl-CoA + CoA → acetyl-CoA + cis,cis-3,6-dodecadienoyl-CoA  (mitochondria)
   Genes: HADHA and HADHB and ACAA2

13. MAR03288, EC 5.3.3.8, 5.3.3.-
   cis,cis-3,6-dodecadienoyl-CoA → trans,cis-lauro-2,6-dienoyl-CoA  (mitochondria)
   Genes: ECH1 or ECI1 or ECI2 or EHHADH
   Evidence: PMID 10407780

14. MAR03290, EC 4.2.1.17
   H2O + trans,cis-lauro-2,6-dienoyl-CoA → (3S)-3-hydroxydodec-cis-6-enoyl-CoA  (mitochondria)
   Genes: HADHA and EHHADH and ECHS1
   Evidence: PMID 9920399, 10407780, 7923814, 9568246

15. MAR03292, EC 1.1.1.35, 1.1.1.211
   (3S)-3-hydroxydodec-cis-6-enoyl-CoA + NAD+ → 3-oxolaur-6-cis-enoyl-CoA + H+ + NADH  (mitochondria)
   Genes: HSD17B10 and HADHA and HADH

16. MAR03293, EC 2.3.1.16, 1.1.1.211
   3-oxolaur-6-cis-enoyl-CoA + CoA → 4-cis-decenoyl-CoA + acetyl-CoA  (mitochondria)
   Genes: HADHA and HADHB and ACAA2
   Evidence: PMID 7923814, 9920399, 10407780, 9568246

17. MAR03294, EC 1.3.8.7, 1.3.8.8, 1.3.8.9, 1.3.99.-
   4-cis-decenoyl-CoA + FAD → 2-trans-4-cis-decadienoyl-CoA + FADH2  (mitochondria)
   Genes: ACADVL or ACADL or ACADM or ACAD9
   Evidence: PMID 8973539, 10407780, 11356167 Closed in the default model.

18. MAR03296, EC 1.3.1.34
   2-trans-4-cis-decadienoyl-CoA + H+ + NADH → NAD+ + trans-3-decenoyl-CoA  (mitochondria)
   Genes: DECR1 or DECR2
   Evidence: PMID 7775433, 11356164

19. MAR03298, EC 5.3.3.8
   (2E)-decenoyl-CoA ⇌ trans-3-decenoyl-CoA  (mitochondria)
   Genes: ECI1 or ECI2
   Evidence: PMID 11356164, 7775433